Methylacidiphylum fumariolicum Pic - GEMv1.0.2 (cristalzucsd/Methylacidiphilum_fumariolicum): Cell Envelope Biosynthesis
Organism: an organism or community that the file does not name
55 reactions and 20 genes.
The model file names no subsystems; reactions are grouped by the subsystem or pathway that their identifiers have in BiGG, VMH, KEGG or MetaCyc, so a group may be only a fragment of its pathway.

1. DTDPglucose 4,6-dehydratase, EC 4.2.1.46
   dTDP-alpha-D-glucose <-> dTDP-4-dehydro-6-deoxy-alpha-D-glucopyranose + H2O  (cytosol)
   Genes: rfbB [KZZ20_RS00020]
   Rhea 17221; KEGG R06513; MetaNetX MNXR133780

2. UTP-glucose-1-phosphate uridylyltransferase (irreversible), EC 2.7.7.64, 2.7.7.9
   alpha-D-glucopyranose 1-phosphate + H+ + UTP <-> UDP-alpha-D-glucose + diphosphate  (cytosol)
   Rhea 19892; KEGG R00289; MetaNetX MNXR152166

3. Myo-inositol 1-phosphatase, EC 3.1.3.25
   1D-myo-inositol 1-monophosphate + H2O <-> myo-inositol + phosphate  (cytosol)
   Genes: KZZ20_RS05045
   Rhea 27671; KEGG R01185; MetaNetX MNXR195408

4. Enoyl-[acyl-carrier-protein] reductase (NADH) (n-C12:0), EC 1.3.1.9
   a (2E)-dodec-2-enoyl-[acp] + NADH + H+ <-> a dodecanoyl-[acp] + NAD+  (cytosol)
   Genes: KZZ20_RS07920
   KEGG R04724; MetaNetX MNXR148943

5. 3-oxoacyl-[acyl-carrier-protein] synthase (n-C14:0), EC 2.3.1.179, 2.3.1.41
   a dodecanoyl-[acp] + a malonyl-[acp] + H+ -> a soluble [acyl-carrier protein] + CO2 + a 3-oxotetradecanoyl-[acp]  (cytosol)
   Genes: fabF [KZZ20_RS06360]
   KEGG R04726; MetaNetX MNXR148951

6. 3-oxoacyl-[acyl-carrier-protein] reductase (n-C14:0), EC 1.1.1.100
   NADPH + H+ + a 3-oxotetradecanoyl-[acp] -> NADP+ + a (3R)-3-hydroxytetradecanoyl-[acp]  (cytosol)
   Genes: KZZ20_RS06370 or KZZ20_RS08415
   KEGG R04566; MetaNetX MNXR152662

7. 3-hydroxyacyl-[acyl-carrier-protein] dehydratase (n-C14:0), EC 4.2.1.59
   a (3R)-3-hydroxytetradecanoyl-[acp] -> a (2E)-tetradec-2-enoyl-[acp] + H2O  (cytosol)
   Genes: KZZ20_RS04555
   KEGG R04568; MetaNetX MNXR152625

8. 3-oxoacyl-[acyl-carrier-protein] synthase (n-C6:0), EC 2.3.1.179, 2.3.1.41
   a butanoyl-[acp] + a malonyl-[acp] + H+ <-> a soluble [acyl-carrier protein] + CO2 + a 3-oxohexanoyl-[acp]  (cytosol)
   Genes: fabF [KZZ20_RS06360]
   KEGG R04952; MetaNetX MNXR149051

9. 3-oxoacyl-[acyl-carrier-protein] synthase (n-C10:0), EC 2.3.1.179, 2.3.1.41
   a malonyl-[acp] + an octanoyl-[acp] + H+ <-> a soluble [acyl-carrier protein] + CO2 + a 3-oxodecanoyl-[acp]  (cytosol)
   Genes: fabF [KZZ20_RS06360]
   KEGG R04960; MetaNetX MNXR149071

10. 3-oxoacyl-[acyl-carrier-protein] reductase (n-C10:0), EC 1.1.1.100
   NADPH + H+ + a 3-oxodecanoyl-[acp] <-> a (3R)-3-hydroxydecanoyl-[acp] + NADP+  (cytosol)
   Genes: KZZ20_RS06370 or KZZ20_RS08415
   KEGG R04534; MetaNetX MNXR152655

11. 3-hydroxyacyl-[acyl-carrier-protein] dehydratase (n-C10:0), EC 4.2.1.59
   a (3R)-3-hydroxydecanoyl-[acp] -> a (2E)-dec-2-enoyl-[acp] + H2O  (cytosol)
   Genes: KZZ20_RS04555
   MetaNetX MNXR122928

12. Enoyl-[acyl-carrier-protein] reductase (NADH) (n-C10:0), EC 1.3.1.9
   NADH + H+ + a (2E)-dec-2-enoyl-[acp] <-> a decanoyl-[acyl-carrier protein] + NAD+  (cytosol)
   Genes: KZZ20_RS07920
   MetaNetX MNXR122930

13. 3-oxoacyl-[acyl-carrier-protein] synthase (n-C12:0), EC 2.3.1.179, 2.3.1.41
   a decanoyl-[acyl-carrier protein] + a malonyl-[acp] + H+ -> a soluble [acyl-carrier protein] + CO2 + a 3-oxododecanoyl-[acp]  (cytosol)
   Genes: fabF [KZZ20_RS06360]
   KEGG R04963; MetaNetX MNXR149079

14. 3-oxoacyl-[acyl-carrier-protein] reductase (n-C12:0), EC 1.1.1.100
   NADPH + H+ + a 3-oxododecanoyl-[acp] <-> NADP+ + a (3R)-3-hydroxydodecanoyl-[acp]  (cytosol)
   Genes: KZZ20_RS06370 or KZZ20_RS08415
   MetaNetX MNXR122850

15. 3-oxoacyl-[acyl-carrier-protein] synthase (n-C18:0), EC 2.3.1.41
   a malonyl-[acp] + H+ + a palmitoyl-[acp] <-> a soluble [acyl-carrier protein] + CO2 + a 3-oxooctadecanoyl-[acp]  (cytosol)
   Genes: fabF [KZZ20_RS06360]
   MetaNetX MNXR192224

16. 3-oxoacyl-[acyl-carrier-protein] reductase (n-C18:0), EC 1.1.1.100
   NADPH + H+ + a 3-oxooctadecanoyl-[acp] <-> NADP+ + a (3R)-3-hydroxyoctadecanoyl-[acp]  (cytosol)
   Genes: KZZ20_RS06370
   MetaNetX MNXR122911

17. 3-hydroxyacyl-[acyl-carrier-protein] dehydratase (n-C18:0), EC 4.2.1.59
   a (3R)-3-hydroxyoctadecanoyl-[acp] <-> a (2E)-octadec-2-enoyl-[acp] + H2O  (cytosol)
   Genes: KZZ20_RS04555
   MetaNetX MNXR122912

18. Enoyl-[acyl-carrier-protein] reductase (NADPH) (n-C18:0), EC 1.3.1.104
   NADPH + a (2E)-octadec-2-enoyl-[acp] + H+ -> NADP+ + a stearoyl-[acp]  (cytosol)
   Genes: KZZ20_RS07920

19. Enoyl-[acyl-carrier-protein] reductase (NADH) (n-C18:0), EC 1.3.1.9
   NADH + a (2E)-octadec-2-enoyl-[acp] + H+ -> NAD+ + a stearoyl-[acp]  (cytosol)
   Genes: KZZ20_RS07920
   KEGG R07765; MetaNetX MNXR97859

20. 3-oxoacyl-[acyl-carrier-protein] synthase (n-C8:0), EC 2.3.1.179, 2.3.1.41
   a hexanoyl-[acp] + a malonyl-[acp] + H+ <-> a soluble [acyl-carrier protein] + CO2 + a 3-oxooctanoyl-[acp]  (cytosol)
   Genes: fabF [KZZ20_RS06360]
   KEGG R04957; MetaNetX MNXR149061

21. 3-oxoacyl-[acyl-carrier-protein] reductase (n-C8:0), EC 1.1.1.100
   NADPH + H+ + a 3-oxooctanoyl-[acp] <-> NADP+ + a (3R)-3-hydroxyoctanoyl-[acp]  (cytosol)
   Genes: KZZ20_RS06370 or KZZ20_RS08415
   KEGG R04536; MetaNetX MNXR152679

22. 3-hydroxyacyl-[acyl-carrier-protein] dehydratase (n-C8:0), EC 4.2.1.59
   a (3R)-3-hydroxyoctanoyl-[acp] <-> H2O + a (2E)-oct-2-enoyl-[acp]  (cytosol)
   Genes: KZZ20_RS04555
   KEGG R04537; MetaNetX MNXR152641

23. Enoyl-[acyl-carrier-protein] reductase (NADPH) (n-C8:0), EC 1.3.1.10, 1.3.1.39
   NADPH + H+ + a (2E)-oct-2-enoyl-[acp] -> NADP+ + an octanoyl-[acp]  (cytosol)
   Genes: KZZ20_RS07920
   KEGG R04959; MetaNetX MNXR149068

24. Enoyl-[acyl-carrier-protein] reductase (NADH) (n-C8:0), EC 1.3.1.9
   NADH + H+ + a (2E)-oct-2-enoyl-[acp] -> NAD+ + an octanoyl-[acp]  (cytosol)
   Genes: KZZ20_RS07920
   KEGG R04958; MetaNetX MNXR149065

25. Fatty-acyl-ACP hydrolase, EC 3.1.2.14
   a myristoyl-[acp] + H2O <-> a soluble [acyl-carrier protein] + tetradecanoate + H+  (cytosol)
   Rhea 30126; KEGG R08159; MetaNetX MNXR150157

26. 3-oxoacyl-[acyl-carrier-protein] reductase (n-C6:0), EC 1.1.1.100
   NADPH + H+ + a 3-oxohexanoyl-[acp] <-> NADP+ + a (3R)-3-hydroxyhexanoyl-[acp]  (cytosol)
   Genes: KZZ20_RS06370 or KZZ20_RS08415
   MetaNetX MNXR122847

27. 3-hydroxyacyl-[acyl-carrier-protein] dehydratase (n-C6:0), EC 4.2.1.59
   a (3R)-3-hydroxyhexanoyl-[acp] <-> a (2E)-hex-2-enoyl-[acp] + H2O  (cytosol)
   Genes: KZZ20_RS04555
   MetaNetX MNXR122848

28. Enoyl-[acyl-carrier-protein] reductase (NADH) (n-C6:0), EC 1.3.1.9
   a (2E)-hex-2-enoyl-[acp] + NADH + H+ -> a hexanoyl-[acp] + NAD+  (cytosol)
   Genes: KZZ20_RS07920
   KEGG R04955; MetaNetX MNXR149055

29. Enoyl-[acyl-carrier-protein] reductase (NADPH) (n-C6:0), EC 1.3.1.10, 1.3.1.39
   a (2E)-hex-2-enoyl-[acp] + NADPH + H+ -> a hexanoyl-[acp] + NADP+  (cytosol)
   Genes: KZZ20_RS07920
   KEGG R04956; MetaNetX MNXR149058

30. 3-oxoacyl-[acyl-carrier-protein] synthase (n-C16:0), EC 2.3.1.179, 2.3.1.41
   a malonyl-[acp] + a myristoyl-[acp] + H+ -> a soluble [acyl-carrier protein] + CO2 + a 3-oxohexadecanoyl-[acp]  (cytosol)
   Genes: fabF [KZZ20_RS06360]
   KEGG R04968; MetaNetX MNXR149089

31. 3-oxoacyl-[acyl-carrier-protein] reductase (n-C16:0), EC 1.1.1.100
   NADPH + H+ + a 3-oxohexadecanoyl-[acp] -> NADP+ + a (3R)-3-hydroxyhexadecanoyl-[acp]  (cytosol)
   Genes: KZZ20_RS06370 or KZZ20_RS08415
   MetaNetX MNXR122852

32. 3-hydroxyacyl-[acyl-carrier-protein] dehydratase (n-C16:0), EC 4.2.1.59
   a (3R)-3-hydroxyhexadecanoyl-[acp] -> H2O + a (2E)-hexadec-2-enoyl-[acp]  (cytosol)
   Genes: KZZ20_RS04555
   KEGG R04462; MetaNetX MNXR115600

33. Enoyl-[acyl-carrier-protein] reductase (NADH) (n-C16:0), EC 1.3.1.9
   NADH + H+ + a (2E)-hexadec-2-enoyl-[acp] -> NAD+ + a palmitoyl-[acp]  (cytosol)
   Genes: KZZ20_RS07920
   KEGG R04969; MetaNetX MNXR149093

34. Fatty-acyl-ACP hydrolase, EC 3.1.2.14
   a palmitoyl-[acp] + H2O -> a soluble [acyl-carrier protein] + palmitate + H+  (cytosol)
   Rhea 30130; KEGG R01706; MetaNetX MNXR147398

35. GDP-D-mannose dehydratase, EC 4.2.1.47
   GDP-alpha-D-mannose <-> GDP-4-dehydro-alpha-D-rhamnose + H2O  (cytosol)
   Genes: KZZ20_RS05990
   Rhea 23821; KEGG R00888; MetaNetX MNXR189638

36. Glutamine-fructose-6-phosphate transaminase, EC 2.6.1.16
   beta-D-fructofuranose 6-phosphate + L-glutamine <-> D-glucosamine 6-phosphate + L-glutamate  (cytosol)
   Genes: glmS [KZZ20_RS00680]
   Rhea 13237; KEGG R00768; MetaNetX MNXR144996

37. Phosphoglucosamine mutase, EC 5.4.2.10
   D-glucosamine 6-phosphate <-> alpha-D-glucosamine 1-phosphate  (cytosol)
   Genes: glmM [KZZ20_RS05720]
   Rhea 23427; KEGG R02060; MetaNetX MNXR188639

38. Glucosamine-1-phosphate N-acetyltransferase, EC 2.3.1.157
   acetyl-CoA + alpha-D-glucosamine 1-phosphate -> CoA + N-acetyl-alpha-D-glucosamine 1-phosphate + H+  (cytosol)
   Rhea 13726; KEGG R05332; MetaNetX MNXR109490

39. UDP-N-acetylglucosamine diphosphorylase, EC 2.7.7.23
   N-acetyl-alpha-D-glucosamine 1-phosphate + H+ + UTP -> diphosphate + UDP-N-acetyl-alpha-D-glucosamine  (cytosol)
   Genes: KZZ20_RS08850
   Rhea 13510; KEGG R00416; MetaNetX MNXR106519

40. UDP-N-acetylglucosamine 1-carboxyvinyltransferase, EC 2.5.1.7
   phosphoenolpyruvate + UDP-N-acetyl-alpha-D-glucosamine <-> phosphate + UDP-N-acetyl-alpha-D-glucosamine-enolpyruvate  (cytosol)
   Genes: murA [KZZ20_RS06340]
   Rhea 18682; KEGG R00660; MetaNetX MNXR146653

41. UDP-N-acetylenolpyruvoylglucosamine reductase, EC 1.3.1.98
   NADPH + H+ + UDP-N-acetyl-alpha-D-glucosamine-enolpyruvate -> NADP+ + UDP-N-acetyl-alpha-D-muramate  (cytosol)
   Genes: murC [KZZ20_RS09200]
   Rhea 12250; KEGG R03192; MetaNetX MNXR152004

42. UDP-N-acetylmuramoyl-L-alanine synthetase, EC 6.3.2.8
   ATP + L-alanine + UDP-N-acetyl-alpha-D-muramate <-> ADP + UDP-N-acetyl-alpha-D-muramoyl-L-alanine + H+ + phosphate  (cytosol)
   Genes: murC [KZZ20_RS09200]
   Rhea 23373; KEGG R03193; MetaNetX MNXR152000

43. UDP-N-acetylmuramoyl-L-alanyl-D-glutamate synthetase, EC 6.3.2.9
   ATP + UDP-N-acetyl-alpha-D-muramoyl-L-alanine + D-glutamate <-> ADP + H+ + phosphate + UDP-N-acetyl-alpha-D-muramoyl-L-alanyl-D-glutamate  (cytosol)
   Genes: murD [KZZ20_RS00300]
   Rhea 16430; KEGG R02783; MetaNetX MNXR146663

44. UDP-N-acetylglucosamine-N-acetylmuramyl-(pentapeptide)pyrophosphoryl-undecaprenol N-acetylglucosamine transferase, EC 2.4.1.227
   undecaprenyldiphospho-N-acetylmuramoyl-L-alanyl-gamma-D-glutamyl-meso-2,6-diaminopimeloyl-D-alanyl-D-alanine + UDP-N-acetyl-alpha-D-glucosamine <-> ditrans,octacis-undecaprenyldiphospho-[(N-acetyl-beta-D-glucosaminyl)-(1,4)-]-N-acetyl-alpha-D-muramoyl-L-alanyl-gamma-D-glutamyl-meso-2,6-diaminopimeloyl-D-alanyl-D-alanine + H+ + UDP  (cytosol)
   Genes: KZZ20_RS03625 or murG [KZZ20_RS09195]
   Rhea 31230; KEGG R05032; MetaNetX MNXR151860

45. Glutamate racemase, EC 5.1.1.3
   L-glutamate <-> D-glutamate  (cytosol)
   Rhea 12816; KEGG R00260; MetaNetX MNXR100288

46. Enoyl-[acyl-carrier-protein] reductase (NADPH) (n-C4:0), EC 1.3.1.10, 1.3.1.39
   a (2E)-but-2-enoyl-[acp] + NADPH + H+ -> a butanoyl-[acp] + NADP+  (cytosol)
   Genes: KZZ20_RS07920
   MetaNetX MNXR122846

47. 3-oxoacyl-[acyl-carrier-protein] reductase (n-C4:0), EC 1.1.1.100
   an acetoacetyl-[acp] + NADPH + H+ <-> a (3R)-3-hydroxybutanoyl-[acp] + NADP+  (cytosol)
   Genes: KZZ20_RS06370 or KZZ20_RS08415
   KEGG R04533; MetaNetX MNXR152673

48. Fatty-acid-CoA thioesterase (hexadecanoate), EC 3.1.2.2
   palmitoyl-CoA + H2O -> CoA + palmitate + H+  (cytosol)
   Genes: KZZ20_RS01735
   Rhea 16645; KEGG R01274; MetaNetX MNXR190986

49. Fatty-acid-CoA thioesterase (octadecenoate), EC 3.1.2.2
   oleoyl-CoA + H2O <-> CoA + oleate + H+  (cytosol)
   Genes: KZZ20_RS01735
   KEGG R08176; MetaNetX MNXR180668

50. Fatty-acid-CoA thioesterase (octadecanoate), EC 3.1.2.2
   stearoyl-CoA + H2O -> CoA + H+ + stearate  (cytosol)
   Genes: KZZ20_RS01735
   Rhea 30140; KEGG R08174; MetaNetX MNXR190988

51. Enoyl-[acyl-carrier-protein] reductase (NADH) (n-C4:0), EC 1.3.1.9
   a (2E)-but-2-enoyl-[acp] + NADH + H+ -> a butanoyl-[acp] + NAD+  (cytosol)
   Genes: KZZ20_RS07920
   MetaNetX MNXR97863

52. D-alanine-D-alanine ligase (reversible), EC 6.3.2.4
   ATP + 2 D-alanine -> ADP + D-alanyl-D-alanine + H+ + phosphate  (cytosol)
   Genes: KZZ20_RS09205
   Rhea 11224; KEGG R01150; MetaNetX MNXR190644

53. UDP-N-acetylmuramoyl-L-alanyl-D-glutamyl-meso-2,6-diaminopimeloyl-D-alanyl-D-alanine synthetase, EC 6.3.2.10
   ATP + D-alanyl-D-alanine + UDP-N-acetyl-alpha-D-muramoyl-L-alanyl-gamma-D-glutamyl-meso-2,6-diaminopimelate -> ADP + UDP-N-acetyl-alpha-D-muramoyl-L-alanyl-gamma-D-glutamyl-meso-2,6-diaminopimeloyl-D-alanyl-D-alanine + H+ + phosphate  (cytosol)
   Genes: KZZ20_RS09175
   Rhea 28375; KEGG R04617; MetaNetX MNXR146695

54. Fatty-acid-CoA ligase (dodecanoate transport via vectoral Co-A coupling), EC 6.2.1.3
   ATP + CoA + laurate -> AMP + lauroyl-CoA + diphosphate  (cytosol)
   Genes: acs [KZZ20_RS00640]
   MetaNetX MNXR120051

55. Fatty-acid-CoA thioesterase (dodecanoate), EC 3.1.2.2
   lauroyl-CoA + H2O -> CoA + laurate + H+  (cytosol)
   Genes: KZZ20_RS01735
   Rhea 30136; MetaNetX MNXR190982

Genes: fabF, rfbB, glmM, murC, KZZ20_RS07920, KZZ20_RS05045, acs, KZZ20_RS04555, KZZ20_RS06370, KZZ20_RS08415, KZZ20_RS09175, KZZ20_RS05990, glmS, murA, KZZ20_RS01735, murD, KZZ20_RS08850, KZZ20_RS03625, murG, KZZ20_RS09205